# Ribosome - Synechococcus sp. WH 8103
KEGG pathway synw03010
Organism: Synechococcus sp. WH 8103 (Prokaryotes > Bacteria > Cyanobacteriota > Synechococcus)
The steps and any description are KEGG's general ones. This genome's genes are matched to them by orthology.
Class: Genetic Information Processing > Translation

## Genes
rpsA1 (SynWH8103_02274): 30S ribosomal protein S1 [K02945]
rpsA2 (SynWH8103_01991): 30S ribosomal protein S1 [K02945]
rpsB (SynWH8103_01232): 30S ribosomal protein S2 [K02967]
rpsC (SynWH8103_02383): 30S ribosomal protein S3 [K02982]
rpsD (SynWH8103_01943): 30S ribosomal protein S4 [K02986]
rpsE (SynWH8103_02393): 30S ribosomal protein S5 [K02988]
rpsF (SynWH8103_02900): 30S ribosomal protein S6 [K02990]
rpsG (SynWH8103_02455): 30S ribosomal protein S7 [K02992]
rpsH (SynWH8103_02390): 30S ribosomal protein S8 [K02994]
rpsI (SynWH8103_02404): 30S ribosomal protein S9 [K02996]
rpsJ (SynWH8103_02458): 30S ribosomal protein S10 [K02946]
rpsK (SynWH8103_02399): 30S ribosomal protein S11 [K02948]
rpsL (SynWH8103_02454): 30S ribosomal protein S12 [K02950]
rpsM (SynWH8103_02398): 30S ribosomal protein S13 [K02952]
rpsN (SynWH8103_02154): 30S ribosomal protein S14 [K02954]
rpsO (SynWH8103_01168): 30S ribosomal protein S15 [K02956]
rpsP (SynWH8103_01844): 30S ribosomal protein S16 [K02959]
rpsQ (SynWH8103_02386): 30S ribosomal protein S17 [K02961]
rpsR (SynWH8103_01359): 30S ribosomal protein S18 [K02963]
rpsS (SynWH8103_02381): 30S ribosomal protein S19 [K02965]
rpsT (SynWH8103_00705): 30S ribosomal protein S20 [K02968]
rpsU (SynWH8103_01634): 30S ribosomal protein S21 [K02970]
rplA (SynWH8103_02690): 50S ribosomal protein L1 [K02863]
rplB (SynWH8103_02380): 50S ribosomal protein L2 [K02886]
rplC (SynWH8103_02377): 50S ribosomal protein L3 [K02906]
rplD (SynWH8103_02378): 50S ribosomal protein L4 [K02926]
rplE (SynWH8103_02389): 50S ribosomal protein L5 [K02931]
rplF (SynWH8103_02391): 50S ribosomal protein L6 [K02933]
rplL (SynWH8103_02687): 50S ribosomal protein L7/L12 [K02935]
rplI (SynWH8103_02737): 50S ribosomal protein L9 [K02939]
rplJ (SynWH8103_02688): 50S ribosomal protein L10 [K02864]
rplK (SynWH8103_02691): 50S ribosomal protein L11 [K02867]
rplM (SynWH8103_02403): 50S ribosomal protein L13 [K02871]
rplN (SynWH8103_02387): 50S ribosomal protein L14 [K02874]
rplO (SynWH8103_02394): 50S ribosomal protein L15 [K02876]
rplP (SynWH8103_02384): 50S ribosomal protein L16 [K02878]
rplQ (SynWH8103_02401): 50S ribosomal protein L17 [K02879]
rplR (SynWH8103_02392): 50S ribosomal protein L18 [K02881]
rplS (SynWH8103_02079): 50S ribosomal protein L19 [K02884]
rplT (SynWH8103_00059): 50S ribosomal protein L20 [K02887]
rplU (SynWH8103_00629): 50S ribosomal protein L21 [K02888]
rplV (SynWH8103_02382): 50S ribosomal protein L22 [K02890]
rplW (SynWH8103_02379): 50S ribosomal protein L23 [K02892]
rplX (SynWH8103_02388): 50S ribosomal protein L24 [K02895]
rpmA (SynWH8103_00628): 50S ribosomal protein L27 [K02899]
rpmB (SynWH8103_01418): 50S ribosomal protein L28 [K02902]
rpmC (SynWH8103_02385): 50S ribosomal protein L29 [K02904]
rpmE (SynWH8103_02405): 50S ribosomal protein L31 [K02909]
rpmF (SynWH8103_01343): 50S ribosomal protein L32 [K02911]
rpmG (SynWH8103_01360): 50S ribosomal protein L33 [K02913]
rpmH (SynWH8103_02145): 50S ribosomal protein L34 [K02914]
rpmI (SynWH8103_00060): 50S ribosomal protein L35 [K02916]
rpmJ (SynWH8103_02397): 50S ribosomal protein L36 [K02919]
SynWH8103_02252: 16S ribosomal RNA [K01977]
SynWH8103_02248: 23S ribosomal RNA [K01980]
